4_gapfilling_aucome (AuReMe/MeneVal): dTDP-D-desosamine biosynthesis
Organism: an organism or community that the file does not name
3 reactions and 4 genes.

1. dTDP-4-amino-4,6-dideoxy-D-glucose:2-oxoglutarate aminotransferase
   2-oxoglutarate + dTDP-viosamine <-> L-glutamate + dTDP-4-dehydro-6-deoxy-α-D-glucopyranose  (cytosol)
   Genes: c4711

2. Glucose-1-phosphate thymidylyltransferase
   dTTP + H+ + α-D-glucopyranose 1-phosphate -> dTDP-α-D-glucose + diphosphate  (cytosol)
   Genes: (c4709) or (c2489)

3. dTDP-glucose 4,6-dehydratase
   dTDP-α-D-glucose -> H2O + dTDP-4-dehydro-6-deoxy-α-D-glucopyranose  (cytosol)
   Genes: c4708

Genes: c4711, c4708, c4709, c2489